Redox Metabolism in an organism or community that the file does not name
Subsystem of SRR9205982.asm1 (Gibbons-Lab/2021_microbiome_course_data), a genome-scale metabolic model of an organism or community that the file does not name. It holds 4 reactions and 4 genes.
The model file names no subsystems; reactions are grouped by the subsystem or pathway that their identifiers have in BiGG, VMH, KEGG or MetaCyc, so a group may be only a fragment of its pathway.

reaction | equation | compartment | EC | gene rule | PMID
CYTBD2 | 2 H+ [cytosol] + Menaquinol 8 [cytosol] + 0.5 O2 [cytosol] -> H2O [cytosol] + 2 H+ [extracellular space] + Menaquinone 8 [cytosol] | several | - | k141_5_133 and k141_68_70 | -
Nitronate Monooxygenase | Ethanolamine + Reduced FMN + O2 -> Acetaldehyde + FMN C17H19N4O9P + Nitrite + 6 H+ | cytosol | - | k141_28_20 | -
CMCBTFL | Carboxymycobactin T (R=8 carbon, final carbon is carboxyl group) [cytosol] + Iron (Fe3+) [extracellular space] -> Iron(III) chelated carboxymycobactin T (R=8 carbon, final carbon is carboxyl group) [cytosol] | several | - | k141_40_72 | -
CMCBTFU | Iron(III) chelated carboxymycobactin T (R=8 carbon, final carbon is carboxyl group) -> Carboxymycobactin T (R=8 carbon, final carbon is carboxyl group) + Iron (Fe3+) + H+ | cytosol | - | k141_40_72 | -